A KEGG organism pathway
Organism: Clostridium botulinum B Eklund 17B (NRP) (Prokaryotes > Bacteria > Clostridia > Clostridium)
Derived from the reference map by orthology, which does not show that the pathway is active here.

Interactions and regulation (reference wiring, genes placed by orthology)
* Orthophosphate is linked to CLL_A1196 [phoR]/CLL_A2639 [phoR] (relation type not given).
* CLL_A1196 [phoR]/CLL_A2639 [phoR] activates phoP group (phoP, CLL_A1195 [phoB1], CLL_A0381 [phoB1], CLL_A1505 [phoB1], CLL_A3016 [phoB1]) by phosphorylation.
* Potassium cation activates CLL_A0981 [kdpD].
* CLL_A0981 [kdpD] activates CLL_A0982 [kdpE] by phosphorylation.
* CLL_A0982 [kdpE] induces expression of kdpA, kdpB and kdpC.
* Bacitracin is linked to the complex of CLL_A3096 [braE] + CLL_A3097 [braD] (relation type not given).
* rpoN induces expression of CLL_A3300 [pilA].
* CLL_A0088 [ciaH] inhibits CLL_A0087 [ciaR].
* CLL_A0087 [ciaR] induces expression of CLL_A0087 [ciaR] and CLL_A0088 [ciaH].
* The complex of cheA + CLL_A0061 [mcp] group (CLL_A0061 [mcp], CLL_A1067 [mcp], CLL_A0667 [mcp], CLL_A1855 [mcp], CLL_A2652 [mcp], CLL_A2195 [mcp], CLL_A2996 [mcp], CLL_A1972 [mcp], CLL_A3150 [mcp], CLL_A3212 [mcp], CLL_A3277 [mcp], CLL_A1019 [mcp]) + cheW/CLL_A0803 [cheW] activates cheY, CLL_A0798 [cheB] and cheV by phosphorylation.
* CLL_A0798 [cheB] inhibits CLL_A0061 [mcp] group by demethylation.
* cheR activates CLL_A0061 [mcp] group by methylation.
* CLL_A2532 [vanSB]/CLL_A3542 [vanSB] activates CLL_A1387 [vanRC]/CLL_A3074 [vanRC] by phosphorylation.
* CLL_A1387 [vanRC]/CLL_A3074 [vanRC] induces expression of CLL_A1481 [vanY].
* CLL_A2206 [nisK] activates CLL_A2207 [nisR] by phosphorylation.
* CLL_A2207 [nisR] induces expression of CLL_A2206 [nisK], CLL_A2207 [nisR], CLL_A2211 [nisF], CLL_A2210 [nisE] and CLL_A2209 [nisG].
* CLL_A0806 [flgM] inhibits CLL_A0862 [fliA].
* CLL_A3096 [braE] activates CLL_A3098 [braS].
* CLL_A3098 [braS] activates CLL_A3099 [braR] by phosphorylation.
* CLL_A3099 [braR] induces expression of CLL_A3097 [braD], CLL_A3096 [braE], CLL_A1122 [bceA] and CLL_A1121 [bceB].

Genes
* CLL_A1196: sensor histidine kinase [K07636; EC 2.7.13.3]
* CLL_A2639: sensor histidine kinase [K07636; EC 2.7.13.3]
* CLL_A1195: alkaline phosphatase synthesis transcriptional regulatory protein PhoP [K07658]
* CLL_A0381: alkaline phosphatase synthesis transcriptional regulatory protein PhoP [K07658]
* CLL_A1505: alkaline phosphatase synthesis transcriptional regulatory protein PhoP [K07658]
* phoP (CLL_A1130): alkaline phosphatase synthesis transcriptional regulatory protein PhoP [K07658]
* CLL_A3016: response regulator [K07658]
* CLL_A1197: periplasmic phosphate-binding protein [K02040]
* CLL_A0456: peptidase, S1B family [K04771; EC 3.4.21.107]
* CLL_A3427: flagellin [K02406]
* CLL_A0818: flagellin [K02406]
* CLL_A0820: flagellin [K02406]
* CLL_A0836: flagellin [K02406]
* CLL_A0862: RNA polymerase sigma-D factor [K02405]
* CLL_A3510: putative chemotaxis protein MotA [K02556]
* motA (CLL_A0851): chemotaxis protein MotA [K02556]
* CLL_A0981: sensor protein KdpD [K07646; EC 2.7.13.3]
* CLL_A0982: KDP operon transcriptional regulatory protein KdpE [K07667]
* kdpA (CLL_A0978): K+-transporting ATPase, A subunit [K01546]
* kdpB (CLL_A0979): K+-transporting ATPase, B subunit [K01547; EC 7.2.2.6]
* kdpC (CLL_A0980): K+-transporting ATPase, C subunit [K01548]
* CLL_A2531: transcriptional regulatory protein ResD [K07775]
* CLL_A3180: alkaline phosphatase synthesis transcriptional regulatory protein PhoP [K07668]
* dnaA (CLL_A0001): chromosomal replication initiator protein DnaA [K02313]
* CLL_A1122: bacitracin export ATP-binding protein BceA [K11631]
* CLL_A1121: ABC transporter, permease [K11632]
* CLL_A3096: ABC-type antimicrobial peptide transport system, permease component [K19084]
* CLL_A3097: bacitracin export ATP-binding protein BceA [K19083]
* CLL_A3098: integral membrane sensor signal transduction histidine kinase [K19081; EC 2.7.13.3]
* CLL_A3099: two component transcriptional regulator, winged helix family [K19082]
* dltA (CLL_A0687): D-alanine--poly(phosphoribitol) ligase, subunit 1 [K03367; EC 6.1.1.13]
* CLL_A0688: protein DltB [K03739]
* dltC (CLL_A0689): D-alanine--poly(phosphoribitol) ligase, subunit 2 [K14188; EC 6.1.1.13]
* CLL_A0685: putative protein dltD [K03740]
* CLL_A0088: sensor histidine kinase [K14982; EC 2.7.13.3]
* CLL_A0087: DNA-binding response regulator [K14983]
* CLL_A2532: two-component sensor histidine kinase [K18345; EC 2.7.13.3]
* CLL_A3542: sensor histidine kinase [K18345; EC 2.7.13.3]
* CLL_A1387: regulatory protein VanR [K18349]
* CLL_A3074: regulatory protein VanR [K18349]
* CLL_A1481: serine-type D-Ala-D-Ala carboxypeptidase [K07260; EC 3.4.17.14]
* CLL_A2206: putative lantibiotic biosynthesis sensor histidine kinase [K20487; EC 2.7.13.3]
* CLL_A2207: putative lantibiotic biosynthesis regulatory protein [K20488]
* CLL_A2211: antibiotic ABC transporter, ATP-binding protein [K20490]
* CLL_A2210: putative lantibiotic ABC transporter, permease protein [K20491]
* CLL_A2209: putative lantibiotic ABC transporter, permease protein [K20492]
* spo0A (CLL_A2395): sporulation transcription factor Spo0A [K07699]
* CLL_A3577: NAD-dependent malic enzyme [K00027; EC 1.1.1.38]
* CLL_A0739: accessory gene regulator protein B [K07813]
* CLL_A0742: two-component sensor histidine kinase [K07706; EC 2.7.13.3]
* CLL_A1134: hexose phosphate transport protein [K07784]
* csrA (CLL_A0811): carbon storage regulator [K03563]
* csrA (CLL_A3428): carbon storage regulator [K03563]
* CLL_A0073: glutamate--ammonia ligase [K01915; EC 6.3.1.2]
* CLL_A0698: CoA-transferase, A subunit [K01034; EC 2.8.3.8, 2.8.3.9]
* CLL_A2133: 3-oxoacid CoA-transferase, A subunit [K01034; EC 2.8.3.8, 2.8.3.9]
* CLL_A2132: 3-oxoacid CoA-transferase, B subunit [K01035; EC 2.8.3.8, 2.8.3.9]
* CLL_A0699: CoA-transferase, B subunit [K01035; EC 2.8.3.8, 2.8.3.9]
* CLL_A0490: acetyl-CoA acetyltransferase [K00626; EC 2.3.1.9]
* rpoN (CLL_A3068): RNA polymerase sigma-54 factor [K03092]
* CLL_A3300: putative type IV pilin [K02650]
* hupS (CLL_A2008): [Ni/Fe] hydrogenase, small subunit [K06282; EC 1.12.99.6]
* hupL (CLL_A2007): [Ni/Fe] hydrogenase, large subunit [K06281; EC 1.12.99.6]
* cheR (CLL_A0799): chemotaxis protein methyltransferase, CheR [K00575; EC 2.1.1.80]
* CLL_A0061: methyl-accepting chemotaxis sensory transducer [K03406]
* CLL_A1067: methyl-accepting chemotaxis protein [K03406]
* CLL_A0667: methyl-accepting chemotaxis protein [K03406]
* CLL_A1855: methyl-accepting chemotaxis protein [K03406]
* CLL_A2652: methyl-accepting chemotaxis protein [K03406]
* CLL_A2195: methyl-accepting chemotaxis protein [K03406]
* CLL_A2996: methyl-accepting chemotaxis sensory transducer [K03406]
* CLL_A1972: methyl-accepting chemotaxis sensory transducer [K03406]
* CLL_A3150: methyl-accepting chemotaxis protein [K03406]
* CLL_A3212: putative methyl-accepting chemotaxis protein [K03406]
* CLL_A3277: methyl-accepting chemotaxis protein [K03406]
* CLL_A1019: HAMP/methyl-accepting chemotaxis signalling domain protein [K03406]
* CLL_A0803: chemotaxis signal transduction protein CheW [K03408]
* cheW (CLL_A0796): chemotaxis protein CheW [K03408]
* cheA (CLL_A0800): chemotaxis protein CheA [K03407; EC 2.7.13.3]
* cheY (CLL_A0802): chemotaxis protein CheY [K03413]
* CLL_A0798: chemotaxis response regulator protein-glutamate methylesterase [K03412; EC 3.1.1.61, 3.5.1.44]
* cheV (CLL_A1563): chemotaxis protein CheV [K03415]
* CLL_A0705: CRP [K10914]
* CLL_A3043: transcriptional regulator, Crp/Fnr family [K10914]
* CLL_A2106: DNA-binding response regulator, AraC family [K07720]
* CLL_A1842: transcriptional regulatory protein [K07720]
* mnaA (CLL_A0489): UDP-N-acetylglucosamine 2-epimerase [K01791; EC 5.1.3.14]
* CLL_A0806: negative regulator of flagellin synthesis FlgM [K02398]

Name of this pathway: Two-component system - Clostridium botulinum B Eklund 17B (NRP)
KEGG pathway cbk02020
Class: Environmental Information Processing > Signal transduction
